# Pyruvate metabolism - Burkholderia cenocepacia DDS 22E-1
KEGG pathway bcen00620
Organism: Burkholderia cenocepacia DDS 22E-1 (Prokaryotes > Bacteria > Betaproteobacteria > Burkholderia)
Projected from a reference pathway through KEGG orthologs, so not all of it need apply to this organism.
Class: Metabolism > Carbohydrate metabolism

Pyruvate oxidation, pyruvate => acetyl-CoA (module M00307, complete in this genome)
Step 1: Pyruvate + Thiamin diphosphate => 2-(alpha-Hydroxyethyl)thiamine diphosphate. Pyruvate + Thiamin diphosphate <=> 2-(alpha-Hydroxyethyl)thiamine diphosphate + CO2 (R00014, EC 1.2.4.1). Catalysed by pyruvate dehydrogenase E1 component: aceE (DM39_2210).
Step 2: 2-(alpha-Hydroxyethyl)thiamine diphosphate + Enzyme N6-(lipoyl)lysine <=> [Dihydrolipoyllysine-residue acetyltransferase] S-acetyldihydrolipoyllysine + Thiamin diphosphate (R03270, EC 1.2.4.1). Catalysed by pyruvate dehydrogenase E1 component: aceE.
Step 3: [Dihydrolipoyllysine-residue acetyltransferase] S-acetyldihydrolipoyllysine <=> Acetyl-CoA + Enzyme N6-(dihydrolipoyl)lysine. Acetyl-CoA + Enzyme N6-(dihydrolipoyl)lysine <=> CoA + [Dihydrolipoyllysine-residue acetyltransferase] S-acetyldihydrolipoyllysine (R02569, EC 2.3.1.12). Catalysed by pyruvate dehydrogenase E2 component (dihydrolipoyllysine-residue acetyltransferase): acoC (DM39_1799), aceF (DM39_2209).
* Alternative to steps 1-3: Pyruvate => Acetyl-CoA. Pyruvate + CoA + NAD+ <=> Acetyl-CoA + CO2 + NADH + H+ (R00209, EC 1.2.1.104). Catalysed by pyruvate dehydrogenase E1 component: aceE; dihydrolipoyl dehydrogenase: lpdA (DM39_1401), lpdA (DM39_2208), lpdA (DM39_6350); pyruvate dehydrogenase E2 component (dihydrolipoyllysine-residue acetyltransferase): acoC, aceF.
Step 4: Enzyme N6-(dihydrolipoyl)lysine <=> Enzyme N6-(lipoyl)lysine. Enzyme N6-(dihydrolipoyl)lysine + NAD+ <=> Enzyme N6-(lipoyl)lysine + NADH + H+ (R07618, EC 1.8.1.4). Catalysed by dihydrolipoyl dehydrogenase: lpdA.

CAM (Crassulacean acid metabolism), dark (module M00168, complete in this genome)
Step 1: Phosphoenolpyruvate + CO2 => Oxaloacetate. Orthophosphate + Oxaloacetate <=> H2O + Phosphoenolpyruvate + CO2 (R00345, EC 4.1.1.31). Catalysed by phosphoenolpyruvate carboxylase: DM39_2511.
Step 2: Oxaloacetate <=> (S)-Malate. (S)-Malate + NAD+ <=> Oxaloacetate + NADH + H+ (R00342, EC 1.1.1.37). Catalysed by malate dehydrogenase: mdh (DM39_3991).

Further reactions
* (S)-Malate <=> Pyruvate + CO2. (S)-Malate + NADP+ <=> Pyruvate + CO2 + NADPH + H+ (R00216, EC 1.1.1.40). Catalysed by malate dehydrogenase (oxaloacetate-decarboxylating)(NADP+): DM39_443, maeB (DM39_123).
* Acetyl-CoA <=> Acetyl phosphate. Acetyl-CoA + Orthophosphate <=> CoA + Acetyl phosphate (R00230, EC 2.3.1.8). Catalysed by phosphate acetyltransferase: pta (DM39_3839).
* Pyruvate <=> Phosphoenolpyruvate. ATP + Pyruvate + H2O <=> AMP + Phosphoenolpyruvate + Orthophosphate (R00199, EC 2.7.9.2). Catalysed by pyruvate, water dikinase: ppsA (DM39_2065).
* Phosphoenolpyruvate => Pyruvate. ATP + Pyruvate <=> ADP + Phosphoenolpyruvate (R00200, EC 2.7.1.40). Catalysed by pyruvate kinase: pyk (DM39_2711), pyk (DM39_5585).
* Acetyl phosphate => Acetate. Acetyl phosphate + H2O <=> Acetate + Orthophosphate (R00317, EC 3.6.1.7). Catalysed by acylphosphatase: acyP (DM39_5147).
* Acetate <=> Acetyl-CoA. ATP + Acetate + CoA <=> ADP + Acetyl-CoA + Orthophosphate (R00229, EC 6.2.1.13). Catalysed by acetate---CoA ligase (ADP-forming): DM39_1221, DM39_4046, DM39_3819.
* Acetate <=> Acetyl adenylate. ATP + Acetate <=> Diphosphate + Acetyl adenylate (R00316, EC 6.2.1.1). Catalysed by acetyl-CoA synthetase: acs (DM39_2285), DM39_1196, DM39_6805, DM39_5641, DM39_6440.
* Acetyl adenylate <=> Acetyl-CoA. Acetyl adenylate + CoA <=> AMP + Acetyl-CoA (R00236, EC 6.2.1.1). Catalysed by acetyl-CoA synthetase: acs, DM39_1196, DM39_6805, DM39_5641, DM39_6440.
* Acetyl-CoA => Acetoacetyl-CoA. 2 Acetyl-CoA <=> CoA + Acetoacetyl-CoA (R00238, EC 2.3.1.9). Catalysed by acetyl-CoA C-acetyltransferase: DM39_2864, DM39_4932, DM39_3656, DM39_4152, DM39_4160, DM39_1752, DM39_5590, DM39_6807, DM39_1869, DM39_6224, DM39_6230, DM39_6439, DM39_6905.
* Acetyl-CoA => (S)-Malate. (S)-Malate + CoA <=> Acetyl-CoA + H2O + Glyoxylate (R00472, EC 2.3.3.9). Catalysed by malate synthase: aceB (DM39_2114), glcB (DM39_5033).
* Pyruvate => Oxaloacetate. ATP + Pyruvate + HCO3- <=> ADP + Orthophosphate + Oxaloacetate (R00344, EC 6.4.1.1). Catalysed by pyruvate carboxylase: pyc (DM39_6434).
* Pyruvate => Acetate. Pyruvate + Ubiquinone + H2O <=> Acetate + Ubiquinol + CO2 (R03145, EC 1.2.5.1). Catalysed by pyruvate dehydrogenase (quinone): DM39_4751, DM39_7096.
* Acetate <=> Acetyl-CoA. Succinyl-CoA + Acetate <=> Acetyl-CoA + Succinate (R10343, EC 2.8.3.18). Catalysed by succinyl-CoA:acetate CoA-transferase: DM39_3748.
* Acetyl-CoA => Malonyl-CoA. ATP + Acetyl-CoA + HCO3- <=> ADP + Orthophosphate + Malonyl-CoA (R00742, EC 6.4.1.2). Catalysed by acetyl-CoA carboxylase, biotin carboxylase subunit: accC (DM39_416), DM39_3026; acetyl-CoA carboxylase carboxyl transferase subunit alpha: accA (DM39_2152); acetyl-CoA carboxylase carboxyl transferase subunit beta: accD (DM39_3959); acetyl-CoA carboxylase biotin carboxyl carrier protein: accB (DM39_417), DM39_3025.
* Acetyl-CoA => alpha-Isopropylmalate. alpha-Isopropylmalate + CoA <=> Acetyl-CoA + 3-Methyl-2-oxobutanoic acid + H2O (R01213, EC 2.3.3.13). Catalysed by 2-isopropylmalate synthase: leuA (DM39_2905), leuA (DM39_2360).
* (R)-Lactate => Pyruvate. (R)-Lactate + 2 Ferricytochrome c <=> Pyruvate + 2 Ferrocytochrome c + 2 H+ (R00197, EC 1.1.2.4). Catalysed by D-lactate dehydrogenase (cytochrome): DM39_544.
* (R)-Lactate <=> Pyruvate. (R)-Lactate + NAD+ <=> Pyruvate + NADH + H+ (R00704, EC 1.1.1.28). Catalysed by D-lactate dehydrogenase: DM39_636.
* Phosphoenolpyruvate => Pyruvate. Nucleoside triphosphate + Pyruvate <=> NDP + Phosphoenolpyruvate (R02320, EC 2.7.1.40). Catalysed by pyruvate kinase: pyk.
* Oxaloacetate <=> Phosphoenolpyruvate. GTP + Oxaloacetate <=> GDP + Phosphoenolpyruvate + CO2 (R00431, EC 4.1.1.32). Catalysed by phosphoenolpyruvate carboxykinase (GTP): DM39_3415.
* Oxaloacetate <=> Phosphoenolpyruvate. ITP + Oxaloacetate <=> IDP + Phosphoenolpyruvate + CO2 (R00726, EC 4.1.1.32). Catalysed by phosphoenolpyruvate carboxykinase (GTP): DM39_3415.
* (S)-Malate <=> Fumarate. (S)-Malate <=> Fumarate + H2O (R01082, EC 4.2.1.2). Catalysed by fumarate hydratase, class I: DM39_2288; fumarate hydratase, class II: fumC (DM39_927).
* (S)-Malate <=> Oxaloacetate. (S)-Malate + FAD <=> Oxaloacetate + FADH2 (R01257, EC 1.1.5.4). Catalysed by malate dehydrogenase (quinone): mqo (DM39_4823).
* (S)-Lactate => Pyruvate. (S)-Lactate + 2 Ferricytochrome c <=> Pyruvate + 2 Ferrocytochrome c + 2 H+ (R00196, EC 1.1.2.3). Catalysed by L-lactate dehydrogenase (cytochrome): DM39_1674.
* Ethanol <=> Acetaldehyde. Ethanol + NADP+ <=> Acetaldehyde + NADPH + H+ (R00746, EC 1.1.1.2). Catalysed by alcohol dehydrogenase (NADP+): DM39_3203.
* Acetaldehyde <=> Acetyl-CoA. Acetaldehyde + CoA + NAD+ <=> Acetyl-CoA + NADH + H+ (R00228, EC 1.2.1.10). Catalysed by acetaldehyde dehydrogenase: DM39_1992, DM39_4967; acetaldehyde/propanal dehydrogenase: DM39_3382, DM39_4833.
* Acetaldehyde <=> Acetate. Acetaldehyde + NAD+ + H2O <=> Acetate + NADH + H+ (R00710, EC 1.2.1.3). Catalysed by aldehyde dehydrogenase (NAD+): DM39_5227, DM39_2505, DM39_6537, DM39_6419, DM39_6446, DM39_1721, DM39_6779, DM39_6423.
* Acetaldehyde <=> Acetate. Acetaldehyde + NADP+ + H2O <=> Acetate + NADPH + H+ (R00711, EC 1.2.1.-). Catalysed by aldehyde dehydrogenase: acoD (DM39_22).
* Ethanol <=> Acetaldehyde. Ethanol + NAD+ <=> Acetaldehyde + NADH + H+ (R00754, EC 1.1.1.1). Catalysed by alcohol dehydrogenase: DM39_1724; S-(hydroxymethyl)glutathione dehydrogenase / alcohol dehydrogenase: DM39_2688, DM39_6473; alcohol dehydrogenase, propanol-preferring: DM39_1230, DM39_3427, DM39_3508.
* (R)-S-Lactoylglutathione => (R)-Lactate. (R)-S-Lactoylglutathione + H2O <=> Glutathione + (R)-Lactate (R01736, EC 3.1.2.6). Catalysed by hydroxyacylglutathione hydrolase: gloB (DM39_1164), DM39_91.
* (R)-Lactaldehyde <=> Methylglyoxal. (R)-Lactaldehyde + NAD+ <=> Methylglyoxal + NADH + H+ (R02527, EC 1.1.1.79). Catalysed by glyoxylate/hydroxypyruvate reductase: DM39_3054.
* Methylglyoxal => Pyruvate. Methylglyoxal + NAD+ + H2O <=> Pyruvate + NADH + H+ (R00203, EC 1.2.1.22). Catalysed by lactaldehyde dehydrogenase / glycolaldehyde dehydrogenase: aldA (DM39_4738).
* (S)-Lactaldehyde => (S)-Lactate. (S)-Lactaldehyde + NAD+ + H2O <=> (S)-Lactate + NADH + H+ (R01446, EC 1.2.1.22). Catalysed by lactaldehyde dehydrogenase / glycolaldehyde dehydrogenase: aldA.
* (R)-S-Lactoylglutathione <=> Methylglyoxal. (R)-S-Lactoylglutathione <=> Glutathione + Methylglyoxal (R02530, EC 4.4.1.5). Catalysed by lactoylglutathione lyase: DM39_4677, gloA (DM39_2797).
* Ethanol <=> Acetaldehyde. Ethanol + 2 Ferricytochrome c <=> 2 Ferrocytochrome c + Acetaldehyde + 2 H+ (R05198, EC 1.1.2.8). Catalysed by alcohol dehydrogenase (cytochrome c): DM39_5476.
* Ethanol => Acetaldehyde. Ethanol + Ubiquinone <=> Acetaldehyde + Ubiquinol (R09479, EC 1.1.5.5). Catalysed by alcohol dehydrogenase (quinone), cytochrome c subunit: DM39_3646, DM39_3470, adhB (DM39_7090).

Other genes on the map
* ghrB (DM39_1697): glyoxylate/hydroxypyruvate reductase B [K00090; EC 1.1.1.79, 1.1.1.81, 1.1.1.215]
* DM39_942: D-isomer specific 2-hydroxyacid dehydrogenase, NAD binding domain protein [K00090; EC 1.1.1.79, 1.1.1.81, 1.1.1.215]

Compounds on the reference map, across all species
Pyruvate; Acetyl-CoA; Acetate; Oxaloacetate; Succinate; Formate; Thiamin diphosphate; Phosphoenolpyruvate; Malonyl-CoA; Acetaldehyde; Fumarate; (S)-Malate; (S)-Lactate; Acetyl phosphate; (R)-Lactate; Acetoacetyl-CoA; (S)-Lactaldehyde; Ethanol; Methylglyoxal; (R)-Lactaldehyde; (R)-2-Hydroxybutane-1,2,4-tricarboxylate; (R)-2-Ethylmalate; alpha-Isopropylmalate; Acetylenedicarboxylate; (R)-S-Lactoylglutathione; 2-Hydroxyethylenedicarboxylate; 2-(alpha-Hydroxyethyl)thiamine diphosphate; Acetyl adenylate; 2-Propylmalate; Enzyme N6-(lipoyl)lysine; Enzyme N6-(dihydrolipoyl)lysine; [Dihydrolipoyllysine-residue acetyltransferase] S-acetyldihydrolipoyllysine

Modules complete in this genome
* CAM (Crassulacean acid metabolism), dark (M00168)
* Pyruvate oxidation, pyruvate => acetyl-CoA (M00307)

Related pathways
* Glycolysis / Gluconeogenesis; Citrate cycle (TCA cycle); Fatty acid biosynthesis; Alanine, aspartate and glutamate metabolism; Glycine, serine and threonine metabolism; Valine, leucine and isoleucine biosynthesis; Lysine biosynthesis; Glyoxylate and dicarboxylate metabolism; Propanoate metabolism; Butanoate metabolism; Nicotinate and nicotinamide metabolism
